# Sulfur cycle - Nostoc piscinale
KEGG pathway npz01320
Organism: Nostoc piscinale (Prokaryotes > Bacteria > Cyanobacteriota > Nostoc)
Genes are placed on KEGG's reference pathway by orthology. The organism may not use every step.
Only part of this genome's gene assignments is listed here.
Class: Pathway map

Reactions:
* Sulfate => Adenylyl sulfate. ATP + Sulfate <=> Diphosphate + Adenylyl sulfate (R00529, EC 2.7.7.4). Catalysed by sulfate adenylyltransferase: sat (ACX27_12795).
* Adenylyl sulfate => 3'-Phosphoadenylyl sulfate. ATP + Adenylyl sulfate <=> ADP + 3'-Phosphoadenylyl sulfate (R00509, EC 2.7.1.25). Catalysed by adenylylsulfate kinase: ACX27_13380.
* Hydrogen sulfide => L-Cysteine. O-Acetyl-L-serine + Hydrogen sulfide <=> L-Cysteine + Acetate (R00897, EC 2.5.1.47). Catalysed by cysteine synthase: ACX27_10680, ACX27_29890.

Modules complete in this genome:
* Cysteine biosynthesis, serine => cysteine (M00021)
